698737.3 (emmamglass/PATHGENN): D-Alanine metabolism
Organism: Staphylococcus lugdunensis HKU09-01
4 reactions and 10 genes.
The model file names no subsystems; reactions are grouped by the subsystem or pathway that their identifiers have in BiGG, VMH, KEGG or MetaCyc, so a group may be only a fragment of its pathway.
The model names genes by KEGG entries, such as slg:SLGD_01492. These are probably homologs, not this organism's own genes.

reaction | equation | compartment | EC | gene rule | PMID
rxn38030_c: ALAR | L-Alanine <=> D-Alanine | cytosol | 5.1.1.1 | slg:SLGD_01492 or slg:SLGD_00946 | -
rxn38070_c: ALAALAr | 2 D-Alanine + ATP => Ala-Ala + ADP + Phosphate + H+ | cytosol | 6.3.2.4 | slg:SLGD_00939 | -
rxn06227_c: D-Alanine:poly(ribitol phosphate) ligase (AMP-forming) | (Ribitol phosphate)n + ATP + D-Alanine <=> O-D-Alanyl-poly(ribitol phosphate) + PPi + AMP + H+ | cytosol | 6.1.1.13 | bby:CY96_29635 or bcy:Bcer98_1744 or slg:SLGD_01941 or slg:SLGD_01939 or clb:Clo1100_0885 or paen:P40081_27165 | -
rxn27774_c: D-Alanine Aminotransferase | 2-Oxoglutarate + D-Alanine <=> D-Glutamate + Pyruvate | cytosol | 2.6.1.21 | slg:SLGD_01180 | -

Genes: slg:SLGD_00939, bby:CY96_29635, bcy:Bcer98_1744, slg:SLGD_01941, slg:SLGD_01939, clb:Clo1100_0885, paen:P40081_27165, slg:SLGD_01180, slg:SLGD_01492, slg:SLGD_00946